Xylene degradation in an organism or community that the file does not name
Subsystem of S4_minglc_871_04-11-2021 (andreas-wagner-uzh/community-assembly-2022), a genome-scale metabolic model of an organism or community that the file does not name. It holds 3 reactions.
The model file names no subsystems; reactions are grouped by the subsystem or pathway that their identifiers have in BiGG, VMH, KEGG or MetaCyc, so a group may be only a fragment of its pathway.

1. 2-Hydroxymuconate semialdehyde (R05353)
   H2O + NAD + 2-Hydroxy-5-methyl-cis,cis-muconic semialdehyde -> NADH + H+ + 2-Hydroxy-5-methyl-cis,cis-muconate  (cytosol)

2. 2-Hydroxy-5-methyl-cis,cis-muconate 2-Oxo-5-methyl-cis-muconate (R05389)
   2-Hydroxy-5-methyl-cis,cis-muconate -> 2-Oxo-5-methyl-cis-muconate  (cytosol)

3. 4-Hydroxy-2-oxohexanoate hydro-lyase (R05864)
   H2O + 2-Hydroxy-cis-hex-2,4-dienoate -> 4-Hydroxy-2-oxohexanoate  (cytosol)